One subsystem of AGORA2 Helicobacter pylori Hp H 10, a genome-scale metabolic model of Helicobacter pylori Hp H 10, version 2.01: 18 reactions and 2 genes.
Reactions are grouped by the subsystem they have in other AGORA2 strains.

- L-alanyl-L-aspartate + H2O ⇌ L-alanine + L-aspartate in the cytoplasm. Hydrolysis of L-alanyl-L-aspartate (EC 3.4.11.23), encoded by AYS21_RS06795 or AYS21_RS03605. MetaNetX MNXR63966.
- L-alanyl-L-glutamine + H2O ⇌ L-alanine + L-glutamine in the cytoplasm. Hydrolysis of L-alanyl-L-glutamine (EC 3.4.11.23), encoded by AYS21_RS06795 or AYS21_RS03605. MetaNetX MNXR63967.
- L-alanyl-L-glutamate + H2O ⇌ L-alanine + L-glutamate in the cytoplasm. Hydrolysis of L-alanyl-L-glutamate (EC 3.4.11.23), encoded by AYS21_RS06795 or AYS21_RS03605. MetaNetX MNXR46338.
- L-alanylglycine + H2O ⇌ L-alanine + Glycine in the cytoplasm. Hydrolysis of L-alanylglycine (EC 3.4.11.23), encoded by AYS21_RS06795 or AYS21_RS03605. MetaNetX MNXR63968.
- L-alanyl-L-histidine + H2O ⇌ L-alanine + L-histidine in the cytoplasm. Hydrolysis of L-alanyl-L-histidine (EC 3.4.11.23), encoded by AYS21_RS06795 or AYS21_RS03605. MetaNetX MNXR63969.
- L-alanyl-L-leucine + H2O ⇌ L-alanine + L-leucine in the cytoplasm. Hydrolysis of L-alanyl-L-leucine (EC 3.4.11.23), encoded by AYS21_RS06795 or AYS21_RS03605. MetaNetX MNXR14387.
- L-alanyl-L-threonine + H2O ⇌ L-alanine + L-threonine in the cytoplasm. Hydrolysis of L-alanyl-L-threonine (EC 3.4.11.23), encoded by AYS21_RS06795 or AYS21_RS03605. MetaNetX MNXR80879.
- H2O + L-methionyl-L-alanine ⇌ L-alanine + L-methionine in the cytoplasm. Hydrolysis of L-methionyl-L-alanine (EC 3.4.11.23), encoded by AYS21_RS06795 or AYS21_RS03605. MetaNetX MNXR80876.
- Glycyl-L-methionine + H2O ⇌ Glycine + L-methionine in the cytoplasm. Hydrolysis of Glycyl-L-methionine (EC 3.4.11.23), encoded by AYS21_RS06795 or AYS21_RS03605. MetaNetX MNXR63965.
- Glycyl-L-asparagine + H2O ⇌ L-asparagine + Glycine in the cytoplasm. Hydrolysis of Glycyl-L-asparagine (EC 3.4.11.23), encoded by AYS21_RS06795 or AYS21_RS03605. MetaNetX MNXR63971.
- Glycyl-L-aspartate + H2O ⇌ L-aspartate + Glycine in the cytoplasm. Hydrolysis of Glycyl-L-aspartate (EC 3.4.11.23), encoded by AYS21_RS06795 or AYS21_RS03605. MetaNetX MNXR63975.
- Glycyl-L-glutamine + H2O ⇌ L-glutamine + Glycine in the cytoplasm. Hydrolysis of Glycyl-L-glutamine (EC 3.4.11.23), encoded by AYS21_RS06795 or AYS21_RS03605. MetaNetX MNXR63972.
- Glycyl-L-glutamate + H2O ⇌ L-glutamate + Glycine in the cytoplasm. Hydrolysis of Glycyl-L-glutamate (EC 3.4.11.23), encoded by AYS21_RS06795 or AYS21_RS03605. MetaNetX MNXR63973.
- Glycylleucine + H2O ⇌ Glycine + L-leucine in the cytoplasm. Hydrolysis of Glycylleucine (EC 3.4.11.2), encoded by AYS21_RS06795 or AYS21_RS03605. MetaNetX MNXR100349.
- Glycylphenylalanine + H2O ⇌ Glycine + L-phenylalanine in the cytoplasm. Hydrolysis of Glycylphenylalanine (EC 3.4.11.2), encoded by AYS21_RS06795 or AYS21_RS03605. MetaNetX MNXR100357.
- Glycylproline + H2O ⇌ Glycine + L-proline in the cytoplasm. Hydrolysis of Prolylglycine (EC 3.4.13.18), encoded by AYS21_RS06795 or AYS21_RS03605. MetaNetX MNXR100360.
- Glycyl-L-tyrosine + H2O ⇌ Glycine + L-tyrosine in the cytoplasm. Hydrolysis of Glycyl-L-tyrosine (EC 3.4.11.23), encoded by AYS21_RS06795 or AYS21_RS03605. MetaNetX MNXR29607.
- Gly-Cys + H2O → L-cysteine + Glycine in the cytoplasm. Gly-Cys aminopeptidase, encoded by AYS21_RS06795 or AYS21_RS03605. MetaNetX MNXR29604.

Genes: AYS21_RS06795, AYS21_RS03605

Subsystem: Peptide metabolism